One subsystem of 1496.2747.PATRIC.KEGGprot.bhi (csbl/cdifficile_diet_interactions), a genome-scale metabolic model of an organism or community that the file does not name: 8 reactions and 17 genes.
The model file names no subsystems; reactions are grouped by the subsystem or pathway that their identifiers have in BiGG, VMH, KEGG or MetaCyc, so a group may be only a fragment of its pathway.
The model names genes by KEGG entries, such as cdf:CD630_10540. These are probably homologs, not this organism's own genes.

1. Butanoyl-CoA:oxygen 2-oxidoreductase, EC 1.3.3.6, 1.3.8.1, 1.3.99.-
   Butyryl-CoA + FAD <-> Crotonyl-CoA + FADH2  (cytosol)
   Genes: cdf:CD630_10540 or psyt:DSAG12_01122 or nth:Nther_1881 or acac:EYQ97_00785 or ctc:CTC_01387 or fnu:FN1424

2. Probable Enoyl-Coa Hydratase/Isomerase, EC 4.2.1.-, 4.2.1.17, 4.2.1.55
   H2O + Crotonyl-CoA <-> (S)-3-Hydroxybutyryl-CoA  (cytosol)
   Genes: pdc:CDIF630_00919 or cdf:CD630_10570

3. primary_alcohol:NAD+ oxidoreductase, EC 1.1.1.1, 1.1.1.71
   1-Alcohol + NAD <-> RCHO + NADH + H+  (cytosol)
   Genes: cdf:CD630_03340 or pdc:CDIF630_03250 or pdc:CDIF630_03291 or toc:Toce_0214 or pfu:PF0075

4. Aldehyde:NAD+ oxidoreductase, EC 1.2.1.3, 1.2.1.5
   H2O + NAD + RCHO <-> Fatty acid + NADH + 2 H+  (cytosol)
   Genes: cdf:CD630_22060

5. Lauroyl-CoA:(acceptor) 2,3-oxidoreductase, EC 1.3.3.6, 1.3.99.-, 1.3.99.13
   (2E)-Dodecenoyl-CoA + FADH2 -> Lauroyl-CoA + FAD  (cytosol)
   Genes: psyt:DSAG12_01122

6. Octanoyl-CoA:oxygen 2-oxidoreductase, EC 1.3.3.6, 1.3.99.-, 1.3.99.13
   (2E)-Octenoyl-CoA + FADH2 -> Octanoyl-CoA + FAD  (cytosol)
   Genes: psyt:DSAG12_01122

7. Decanoyl-CoA:(acceptor) 2,3-oxidoreductase, EC 1.3.3.6, 1.3.99.-, 1.3.99.13
   (2E)-Decenoyl-CoA + FADH2 -> Decanoyl-CoA + FAD  (cytosol)
   Genes: psyt:DSAG12_01122

8. Acetyl-Coa C-Acyltransferase, Putative / 3-Ketoacyl-Coa Thiolase, Putative, EC 2.3.1.9
   2 Acetyl-CoA <-> CoA + Acetoacetyl-CoA  (cytosol)
   Genes: cdf:CD630_10590 or cdf:CD630_29700 or cdc:CD196_2517

Genes: cdf:CD630_10540, psyt:DSAG12_01122, nth:Nther_1881, acac:EYQ97_00785, ctc:CTC_01387, fnu:FN1424, cdf:CD630_03340, pdc:CDIF630_03250, pdc:CDIF630_03291, toc:Toce_0214, pfu:PF0075, pdc:CDIF630_00919, cdf:CD630_10570, cdf:CD630_10590, cdf:CD630_29700, cdc:CD196_2517, cdf:CD630_22060

Subsystem: Fatty Acid Degradation